L-aspartate degradation I in an organism or community that the file does not name
Subsystem of GCA_000828055.2 (dienerlab/2026_strain_course), a genome-scale metabolic model of an organism or community that the file does not name. It holds 7 reactions and 6 genes.

1. L-Aspartate:2-oxoglutarate aminotransferase (rxn00260_c0), EC 2.6.1.1, 2.6.1.57, 2.6.1.27
   2-Oxoglutarate + L-Aspartate ⇌ L-Glutamate + Oxaloacetate  (cytosol)
   Genes: CP010523_2_1748 or CP010523_2_2829 or CP010523_2_3126 or CP010523_2_3417 or CP010523_2_4799 or CP010523_2_4952

2. L-Phenylalanine:2-oxoglutarate aminotransferase (rxn00493_c0), EC 2.6.1.1, 2.6.1.57, 2.6.1.27
   2-Oxoglutarate + L-Phenylalanine ⇌ L-Glutamate + Phenylpyruvate  (cytosol)
   Genes: CP010523_2_1748 or CP010523_2_2829 or CP010523_2_3126 or CP010523_2_3417 or CP010523_2_4799 or CP010523_2_4952

3. L-Tyrosine:2-oxoglutarate aminotransferase (rxn00527_c0), EC 2.6.1.1, 2.6.1.57, 2.6.1.27
   2-Oxoglutarate + L-Tyrosine ⇌ L-Glutamate + p-hydroxyphenylpyruvate  (cytosol)
   Genes: CP010523_2_1748 or CP010523_2_2829 or CP010523_2_3126 or CP010523_2_3417 or CP010523_2_4799 or CP010523_2_4952

4. L-Cysteine:2-oxoglutarate aminotransferase (rxn00647_c0), EC 2.6.1.1, 2.6.1.57, 2.6.1.27
   2-Oxoglutarate + L-Cysteine ⇌ L-Glutamate + Mercaptopyruvate  (cytosol)
   Genes: CP010523_2_1748 or CP010523_2_2829 or CP010523_2_3126 or CP010523_2_3417 or CP010523_2_4799 or CP010523_2_4952

5. L-Cysteate:2-oxoglutarate aminotransferase (rxn01757_c0), EC 2.6.1.1, 2.6.1.57, 2.6.1.27
   2-Oxoglutarate + L-Cysteate ⇌ L-Glutamate + 3-Sulfopyruvate  (cytosol)
   Genes: CP010523_2_1748 or CP010523_2_2829 or CP010523_2_3126 or CP010523_2_3417 or CP010523_2_4799 or CP010523_2_4952

6. 3-Sulfino-L-alanine:2-oxoglutarate aminotransferase (rxn01906_c0), EC 2.6.1.1, 2.6.1.57, 2.6.1.27
   2-Oxoglutarate + 3-Sulfinoalanine ⇌ L-Glutamate + 3-Sulfinopyruvate  (cytosol)
   Genes: CP010523_2_1748 or CP010523_2_2829 or CP010523_2_3126 or CP010523_2_3417 or CP010523_2_4799 or CP010523_2_4952

7. L-erythro-4-Hydroxyglutamate:2-oxoglutarate aminotransferase (rxn15507_c0), EC 2.6.1.1, 2.6.1.57, 2.6.1.27
   2-Oxoglutarate + (2S,4R)-2-amino-4-hydroxypentanedioate ⇌ L-Glutamate + (2R)-2-hydroxy-4-oxopentanedioate  (cytosol)
   Genes: CP010523_2_1748 or CP010523_2_2829 or CP010523_2_3126 or CP010523_2_3417 or CP010523_2_4799 or CP010523_2_4952

Genes: CP010523_2_1748, CP010523_2_2829, CP010523_2_3126, CP010523_2_3417, CP010523_2_4799, CP010523_2_4952